Pyrimidine metabolism - Escherichia coli K-12 C3026
KEGG pathway ecoc00240
Organism: Escherichia coli K-12 C3026 (Prokaryotes > Bacteria > Enterobacteria > Escherichia)
The steps and any description are KEGG's general ones. This genome's genes are matched to them by orthology.
Class: Metabolism > Nucleotide metabolism

## De novo pyrimidine biosynthesis, glutamine (+ PRPP) => UMP (module M00051, complete in this genome)
1) L-Glutamine => Carbamoyl phosphate. 2 ATP + L-Glutamine + HCO3- + H2O <=> 2 ADP + Orthophosphate + L-Glutamate + Carbamoyl phosphate (R00575, EC 6.3.5.5). Catalysed by carbamoyl-phosphate synthase large subunit: carB (C3026_00170); carbamoyl-phosphate synthase small subunit: C3026_00165.
2) Carbamoyl phosphate => N-Carbamoyl-L-aspartate. Carbamoyl phosphate + L-Aspartate <=> Orthophosphate + N-Carbamoyl-L-aspartate (R01397, EC 2.1.3.2). Catalysed by aspartate carbamoyltransferase catalytic subunit: C3026_22910; aspartate carbamoyltransferase regulatory subunit: C3026_22905.
3) N-Carbamoyl-L-aspartate <=> (S)-Dihydroorotate. (S)-Dihydroorotate + H2O <=> N-Carbamoyl-L-aspartate (R01993, EC 3.5.2.3). Catalysed by dihydroorotase: C3026_06455.
4) (S)-Dihydroorotate <=> Orotate. (S)-Dihydroorotate + Quinone <=> Orotate + Hydroquinone (R01868, EC 1.3.5.2). Catalysed by dihydroorotate dehydrogenase: C3026_05790.
5) Orotate + 5-Phospho-alpha-D-ribose 1-diphosphate <=> Orotidine 5'-phosphate. Orotidine 5'-phosphate + Diphosphate <=> Orotate + 5-Phospho-alpha-D-ribose 1-diphosphate (R01870, EC 2.4.2.10). Catalysed by orotate phosphoribosyltransferase: pyrE (C3026_19735).
6) Orotidine 5'-phosphate => UMP. Orotidine 5'-phosphate <=> UMP + CO2 (R00965, EC 4.1.1.23). Catalysed by orotidine-5'-phosphate decarboxylase: C3026_07520.

## Pyrimidine deoxyribonucleotide biosynthesis, UDP => dTTP (module M00938, complete in this genome)
1) UDP => dUDP. dUDP + Thioredoxin disulfide + H2O <=> Thioredoxin + UDP (R02018, EC 1.17.4.1). Catalysed by ribonucleoside-diphosphate reductase alpha chain: C3026_12485, C3026_14740; ribonucleoside-diphosphate reductase beta chain: C3026_12490, C3026_14745.
2) dUDP <=> dUTP. ATP + dUDP <=> ADP + dUTP (R02331, EC 2.7.4.6). Catalysed by nucleoside-diphosphate kinase: C3026_13960.
3) dUTP => dUMP. dUTP + H2O <=> dUMP + Diphosphate (R02100, EC 3.6.1.23). Catalysed by dUTP diphosphatase: C3026_19725.
4) dUMP => dTMP. dUMP + 5,10-Methylenetetrahydrofolate <=> Dihydrofolate + dTMP (R02101, EC 2.1.1.45). Catalysed by thymidylate synthase: C3026_15520.
5) dTMP => dTDP. ATP + dTMP <=> ADP + dTDP (R02094, EC 2.7.4.9). Catalysed by dTMP kinase: C3026_06635.
6) dTDP <=> dTTP. ATP + dTDP <=> ADP + dTTP (R02093, EC 2.7.4.6). Catalysed by nucleoside-diphosphate kinase: C3026_13960.

## Pyrimidine ribonucleotide biosynthesis, UMP => UDP/UTP,CDP/CTP (module M00052, complete in this genome)
1) UMP <=> UDP. ATP + UMP <=> ADP + UDP (R00158, EC 2.7.4.22). Catalysed by uridylate kinase: C3026_00780.
2) UDP <=> UTP. ATP + UDP <=> ADP + UTP (R00156, EC 2.7.4.6). Catalysed by nucleoside-diphosphate kinase: C3026_13960.
3) UTP => CTP. ATP + UTP + Ammonia <=> ADP + Orthophosphate + CTP (R00571, EC 6.3.4.2). Catalysed by CTP synthase: pyrG (C3026_15275). Alternatively: ATP + UTP + L-Glutamine + H2O <=> ADP + Orthophosphate + CTP + L-Glutamate (R00573, EC 6.3.4.2). Catalysed by CTP synthase: pyrG.
4) CTP <=> CDP. ATP + CDP <=> ADP + CTP (R00570, EC 2.7.4.6). Catalysed by nucleoside-diphosphate kinase: C3026_13960.

## Pyrimidine degradation, uracil => 3-hydroxypropanoate (module M00939, complete in this genome)
1) Uracil => (Z)-3-Ureidoacrylate peracid. Uracil + Reduced FMN + Oxygen <=> (Z)-3-Ureidoacrylate peracid + FMN (R09936, EC 1.14.99.46). Catalysed by pyrimidine oxygenase: C3026_06155; flavin reductase: C3026_06130.
2) (Z)-3-Ureidoacrylate peracid => (Z)-3-Peroxyaminoacrylate. (Z)-3-Ureidoacrylate peracid + H2O <=> (Z)-3-Peroxyaminoacrylate + Carbamate (R09947, EC 3.5.1.110). Catalysed by ureidoacrylate peracid hydrolase: C3026_06150.
3) (Z)-3-Peroxyaminoacrylate <=> Aminoacrylate (R09982). Catalysed by aminoacrylate peracid reductase: C3026_06145.
4) Aminoacrylate => 3-Oxopropanoate. Aminoacrylate + H2O <=> 3-Oxopropanoate + Ammonia (R09983, EC 3.5.1.-). Catalysed by aminoacrylate hydrolase: C3026_06140.
5) 3-Oxopropanoate => 3-Hydroxypropanoate. 3-Hydroxypropanoate + NADP+ <=> 3-Oxopropanoate + NADPH + H+ (R09289, EC 1.1.1.-). Catalysed by 3-hydroxypropanoate dehydrogenase: C3026_06135; 3-hydroxy acid dehydrogenase / malonic semialdehyde reductase: C3026_08890.

## Deoxyribonucleotide biosynthesis, ADP/GDP/CDP/UDP => dATP/dGTP/dCTP/dUTP (module M00053, complete in this genome)
1) ADP => dADP. dADP + Thioredoxin disulfide + H2O <=> Thioredoxin + ADP (R02017, EC 1.17.4.1). Catalysed by ribonucleoside-diphosphate reductase alpha chain: C3026_12485, C3026_14740; ribonucleoside-diphosphate reductase beta chain: C3026_12490, C3026_14745.
2) dADP => dATP. ATP + dADP <=> ADP + dATP (R01137, EC 2.7.4.6). Catalysed by nucleoside-diphosphate kinase: C3026_13960.
3) New starting compound: GDP => dGDP. dGDP + Thioredoxin disulfide + H2O <=> GDP + Thioredoxin (R02019, EC 1.17.4.1). Catalysed by ribonucleoside-diphosphate reductase alpha chain: C3026_12485, C3026_14740; ribonucleoside-diphosphate reductase beta chain: C3026_12490, C3026_14745.
4) dGDP => dGTP. ATP + dGDP <=> ADP + dGTP (R01857, EC 2.7.4.6). Catalysed by nucleoside-diphosphate kinase: C3026_13960.
5) New starting compound: CDP => dCDP. dCDP + Thioredoxin disulfide + H2O <=> Thioredoxin + CDP (R02024, EC 1.17.4.1). Catalysed by ribonucleoside-diphosphate reductase alpha chain: C3026_12485, C3026_14740; ribonucleoside-diphosphate reductase beta chain: C3026_12490, C3026_14745.
6) dCDP <=> dCTP. ATP + dCDP <=> ADP + dCTP (R02326, EC 2.7.4.6). Catalysed by nucleoside-diphosphate kinase: C3026_13960.
7) New starting compound: UDP => dUDP. Reaction R02018 (C3026_12485, C3026_14740, C3026_12490, C3026_14745), as in step 1 of module M00938.
8) dUDP <=> dUTP. Reaction R02331 (C3026_13960), as in step 2 of module M00938.

## Pyrimidine degradation, uracil => beta-alanine, thymine => 3-aminoisobutanoate (module M00046, partly present)
1) Uracil <=> 5,6-Dihydrouracil. 5,6-Dihydrouracil + NAD+ <=> Uracil + NADH + H+ (R00977, EC 1.3.1.1). Catalysed by dihydropyrimidine dehydrogenase (NAD+) subunit PreT: C3026_12025; dihydropyrimidine dehydrogenase (NAD+) subunit PreA: C3026_12030.
2) 5,6-Dihydrouracil <=> 3-Ureidopropionate. 5,6-Dihydrouracil + H2O <=> 3-Ureidopropionate (R02269, EC 3.5.2.2). Catalysed by dihydropyrimidinase: C3026_15760.
3) 3-Ureidopropionate => beta-Alanine. Reaction R00905. No gene is listed for this step.
4) New starting compound: Thymine <=> (R)-5,6-Dihydrothymine. (R)-5,6-Dihydrothymine + NAD+ <=> Thymine + NADH + H+ (R11026, EC 1.3.1.1). Catalysed by dihydropyrimidine dehydrogenase (NAD+) subunit PreT: C3026_12025; dihydropyrimidine dehydrogenase (NAD+) subunit PreA: C3026_12030.
5) (R)-5,6-Dihydrothymine <=> (R)-3-Ureidoisobutyrate. (R)-5,6-Dihydrothymine + H2O <=> (R)-3-Ureidoisobutyrate (R03055, EC 3.5.2.2). Catalysed by dihydropyrimidinase: C3026_15760.
6) (R)-3-Ureidoisobutyrate => (R)-3-Amino-2-methylpropanoate. Reaction R04666. No gene is listed for this step.

## Further reactions
  Uracil => UMP. UMP + Diphosphate <=> Uracil + 5-Phospho-alpha-D-ribose 1-diphosphate (R00966, EC 2.4.2.9). Catalysed by uracil phosphoribosyltransferase: upp (C3026_13855).
  UMP => Uridine. UMP + H2O <=> Uridine + Orthophosphate (R00963, EC 3.1.3.5, 3.1.3.-). Catalysed by 5'-nucleotidase: C3026_03355; 5'/3'-nucleotidase: surE (C3026_15090); pyrimidine 5'-nucleotidase: C3026_23630; 5'-nucleotidase / UDP-sugar diphosphatase: ushA (C3026_02360).
  Uridine => UMP. ATP + Uridine <=> ADP + UMP (R00964, EC 2.7.1.48). Catalysed by uridine kinase: C3026_11620.
  Uracil <=> Pseudouridine 5'-phosphate. Uracil + D-Ribose 5-phosphate <=> Pseudouridine 5'-phosphate + H2O (R01055, EC 4.2.1.70). Catalysed by pseudouridylate synthase: C3026_12130.
  UMP => Uracil. UMP + H2O <=> Uracil + D-Ribose 5-phosphate (R12955, EC 3.2.2.10). Catalysed by pyrimidine/purine-5'-nucleotide nucleosidase: C3026_15370.
  Uridine => UMP. UTP + Uridine <=> UDP + UMP (R00967). Catalysed by uridine kinase: C3026_11620.
  Uridine => UMP. GTP + Uridine <=> GDP + UMP (R00968, EC 2.7.1.48). Catalysed by uridine kinase: C3026_11620.
  Uridine => UMP. ITP + Uridine <=> IDP + UMP (R00970). Catalysed by uridine kinase: C3026_11620.
  Uridine => Uracil. Uridine + H2O <=> Uracil + D-Ribose (R01080, EC 3.2.2.8). Catalysed by pyrimidine-specific ribonucleoside hydrolase: rihA (C3026_03255); ribosylpyrimidine nucleosidase: rihB (C3026_12115); non-specific riboncleoside hydrolase: C3026_00145.
  Uridine <=> Uracil. Uridine + Orthophosphate <=> Uracil + alpha-D-Ribose 1-phosphate (R01876, EC 2.4.2.2, 2.4.2.3). Catalysed by uridine phosphorylase: C3026_20730; purine/pyrimidine-nucleoside phosphorylase: C3026_01900.
  Uridine => UMP. dGTP + Uridine <=> dGDP + UMP (R01880). Catalysed by uridine kinase: C3026_11620.
  Uridine => UMP. dTTP + Uridine <=> dTDP + UMP (R02097). Catalysed by uridine kinase: C3026_11620.
  Uridine => UMP. dCTP + Uridine <=> dCDP + UMP (R02327). Catalysed by uridine kinase: C3026_11620.
  Uridine => UMP. dUTP + Uridine <=> dUDP + UMP (R02332). Catalysed by uridine kinase: C3026_11620.
  dUMP => dUDP. ATP + dUMP <=> ADP + dUDP (R02098, EC 2.7.4.9). Catalysed by dTMP kinase: C3026_06635.
  dUMP => Deoxyuridine. dUMP + H2O <=> Deoxyuridine + Orthophosphate (R02102, EC 3.1.3.5, 3.1.3.89, 3.1.3.-). Catalysed by 5'-nucleotidase: C3026_03355; 5'/3'-nucleotidase: surE; 5'-nucleotidase: C3026_13130; 5'-deoxynucleotidase: C3026_12780; pyrimidine 5'-nucleotidase: C3026_23630; 5'-nucleotidase / UDP-sugar diphosphatase: ushA.
  Deoxyuridine => dUMP. ATP + Deoxyuridine <=> ADP + dUMP (R02099, EC 2.7.1.21). Catalysed by thymidine kinase: C3026_07280.
  Deoxyuridine <=> Uracil. Deoxyuridine + Orthophosphate <=> Uracil + 2-Deoxy-D-ribose 1-phosphate (R02484, EC 2.4.2.3, 2.4.2.4). Catalysed by uridine phosphorylase: C3026_20730; thymidine phosphorylase: C3026_23680.
  dTMP => Thymidine. dTMP + H2O <=> Thymidine + Orthophosphate (R01569, EC 3.1.3.5, 3.1.3.89, 3.1.3.-). Catalysed by 5'-nucleotidase: C3026_03355; 5'/3'-nucleotidase: surE; 5'-nucleotidase: C3026_13130; 5'-deoxynucleotidase: C3026_12780; pyrimidine 5'-nucleotidase: C3026_23630; 5'-nucleotidase / UDP-sugar diphosphatase: ushA.
  Thymidine => dTMP. ATP + Thymidine <=> ADP + dTMP (R01567, EC 2.7.1.21). Catalysed by thymidine kinase: C3026_07280.
  dTMP => Thymine. dTMP + H2O <=> Thymine + 2-Deoxy-D-ribose 1-phosphate (R12956, EC 3.2.2.10). Catalysed by pyrimidine/purine-5'-nucleotide nucleosidase: C3026_15370.
  Thymidine <=> Thymine + 2-Deoxy-D-ribose 1-phosphate. Thymidine + Orthophosphate <=> Thymine + 2-Deoxy-D-ribose 1-phosphate (R01570, EC 2.4.2.2, 2.4.2.4). Catalysed by thymidine phosphorylase: C3026_23680; purine/pyrimidine-nucleoside phosphorylase: C3026_01900.
  dTTP => dTMP. dTTP + H2O <=> dTMP + Diphosphate (R11323, EC 3.6.1.9). Catalysed by nucleoside triphosphate diphosphatase: mazG (C3026_15280).
  Ureidoacrylate => Aminoacrylate + Carbamate. Ureidoacrylate + H2O <=> Aminoacrylate + Carbamate (R09980, EC 3.5.1.110). Catalysed by ureidoacrylate peracid hydrolase: C3026_06150.
  UTP => UMP. UTP + H2O <=> UMP + Diphosphate (R00662, EC 3.6.1.9). Catalysed by nucleoside triphosphate diphosphatase: mazG.
  UTP => dUTP. UTP + Formate <=> dUTP + CO2 + H2O (R11635, EC 1.1.98.6). Catalysed by ribonucleoside-triphosphate reductase (formate): C3026_22875.
  CTP => CMP. CTP + H2O <=> CMP + Diphosphate (R00515, EC 3.6.1.65, 3.6.1.9). Catalysed by nucleoside triphosphate diphosphatase: mazG; (d)CTP diphosphatase: C3026_10040.
  CMP => Cytosine. CMP + H2O <=> Cytosine + D-Ribose 5-phosphate (R00510, EC 3.2.2.10). Catalysed by pyrimidine/purine-5'-nucleotide nucleosidase: C3026_15370.
  Cytosine => Uracil. Cytosine + H2O <=> Uracil + Ammonia (R00974, EC 3.5.4.1). Catalysed by cytosine/creatinine deaminase: C3026_01650, C3026_24820.
  Cytosine <=> Cytidine. Cytidine + Orthophosphate <=> Cytosine + alpha-D-Ribose 1-phosphate (R02296, EC 2.4.2.2). Catalysed by purine/pyrimidine-nucleoside phosphorylase: C3026_01900.
  Cytidine => CMP. ATP + Cytidine <=> ADP + CMP (R00513, EC 2.7.1.48). Catalysed by uridine kinase: C3026_11620.
  CMP => Cytidine. CMP + H2O <=> Cytidine + Orthophosphate (R00511, EC 3.1.3.5, 3.1.3.-). Catalysed by 5'-nucleotidase: C3026_03355; 5'/3'-nucleotidase: surE; pyrimidine 5'-nucleotidase: C3026_23630; 5'-nucleotidase / UDP-sugar diphosphatase: ushA.
  Cytidine => CMP. UTP + Cytidine <=> UDP + CMP (R00516). Catalysed by uridine kinase: C3026_11620.
  CMP <=> CDP. ATP + CMP <=> ADP + CDP (R00512, EC 2.7.4.25). Catalysed by CMP/dCMP kinase: cmk (C3026_05610).
  dCTP => dCMP. dCTP + H2O <=> dCMP + Diphosphate (R01668, EC 3.6.1.65). Catalysed by (d)CTP diphosphatase: C3026_10040.
  dCMP => Deoxycytidine. dCMP + H2O <=> Deoxycytidine + Orthophosphate (R01664, EC 3.1.3.5, 3.1.3.89, 3.1.3.-). Catalysed by 5'-nucleotidase: C3026_03355; 5'/3'-nucleotidase: surE; 5'-nucleotidase: C3026_13130; 5'-deoxynucleotidase: C3026_12780; pyrimidine 5'-nucleotidase: C3026_23630; 5'-nucleotidase / UDP-sugar diphosphatase: ushA.
  dCMP <=> dCDP. ATP + dCMP <=> ADP + dCDP (R01665, EC 2.7.4.25). Catalysed by CMP/dCMP kinase: cmk.
  2'-Deoxy-5-hydroxymethylcytidine-5'-diphosphate => 2'-Deoxy-5-hydroxymethylcytidine-5'-triphosphate. 2'-Deoxy-5-hydroxymethylcytidine-5'-diphosphate + ATP <=> 2'-Deoxy-5-hydroxymethylcytidine-5'-triphosphate + ADP (R00139, EC 2.7.4.6). Catalysed by nucleoside-diphosphate kinase: C3026_13960.
  Deoxycytidine => Deoxyuridine. Deoxycytidine + H2O <=> Deoxyuridine + Ammonia (R02485, EC 3.5.4.5). Catalysed by cytidine deaminase: C3026_12010.
  dCTP => dUTP. dCTP + H2O <=> dUTP + Ammonia (R02325, EC 3.5.4.13). Catalysed by dCTP deaminase: C3026_11615.
  Cytidine => CMP. GTP + Cytidine <=> GDP + CMP (R00517, EC 2.7.1.48). Catalysed by uridine kinase: C3026_11620.
  Cytidine => CMP. dATP + Cytidine <=> dADP + CMP (R01548). Catalysed by uridine kinase: C3026_11620.
  Cytidine => Uridine. Cytidine + H2O <=> Uridine + Ammonia (R01878, EC 3.5.4.5). Catalysed by cytidine deaminase: C3026_12010.
  Cytidine => CMP. dGTP + Cytidine <=> dGDP + CMP (R02091). Catalysed by uridine kinase: C3026_11620.
  Cytidine => Cytosine. Cytidine + H2O <=> Cytosine + D-Ribose (R02137, EC 3.2.2.8). Catalysed by pyrimidine-specific ribonucleoside hydrolase: rihA; ribosylpyrimidine nucleosidase: rihB; non-specific riboncleoside hydrolase: C3026_00145.
  Cytidine => CMP. dCTP + Cytidine <=> dCDP + CMP (R02371). Catalysed by uridine kinase: C3026_11620.
  Cytidine => CMP. dUTP + Cytidine <=> dUDP + CMP (R02372). Catalysed by uridine kinase: C3026_11620.
  CTP => dCTP. CTP + Formate <=> dCTP + CO2 + H2O (R11636, EC 1.1.98.6). Catalysed by ribonucleoside-triphosphate reductase (formate): C3026_22875.
  5-Methylcytosine => Thymine. 5-Methylcytosine + H2O <=> Thymine + Ammonia (R01411, EC 3.5.4.1). Catalysed by cytosine/creatinine deaminase: C3026_01650, C3026_24820.
  Pseudouridine => Pseudouridine 5'-phosphate. ATP + Pseudouridine <=> ADP + Pseudouridine 5'-phosphate (R03315, EC 2.7.1.83). Catalysed by pseudouridine kinase: C3026_12135.
  2',3'-Cyclic UMP => 3'-UMP. 2',3'-Cyclic UMP + H2O <=> 3'-UMP (R03538, EC 3.1.4.16). Catalysed by 2',3'-cyclic-nucleotide 2'-phosphodiesterase / 3'-nucleotidase: cpdB (C3026_22755).
  3'-UMP => Uridine. 3'-UMP + H2O <=> Uridine + Orthophosphate (R01877, EC 3.1.3.6). Catalysed by 2',3'-cyclic-nucleotide 2'-phosphodiesterase / 3'-nucleotidase: cpdB; 5'/3'-nucleotidase: surE.
  2',3'-Cyclic CMP => 3'-CMP. 2',3'-Cyclic CMP + H2O <=> 3'-CMP (R03929, EC 3.1.4.16). Catalysed by 2',3'-cyclic-nucleotide 2'-phosphodiesterase / 3'-nucleotidase: cpdB.
  3'-CMP => Cytidine. 3'-CMP + H2O <=> Cytidine + Orthophosphate (R02370, EC 3.1.3.6). Catalysed by 2',3'-cyclic-nucleotide 2'-phosphodiesterase / 3'-nucleotidase: cpdB; 5'/3'-nucleotidase: surE.

## Modules complete in this genome
  De novo pyrimidine biosynthesis, glutamine (+ PRPP) => UMP (M00051)
  Pyrimidine ribonucleotide biosynthesis, UMP => UDP/UTP,CDP/CTP (M00052)
  Deoxyribonucleotide biosynthesis, ADP/GDP/CDP/UDP => dATP/dGTP/dCTP/dUTP (M00053)
  Pyrimidine deoxyribonucleotide biosynthesis, UDP => dTTP (M00938)
  Pyrimidine degradation, uracil => 3-hydroxypropanoate (M00939)
